Lipopolysaccharide biosynthesis in Spirosoma radiotolerans
Subsystem of KBase model GCF_000974425.1, a genome-scale metabolic model of Spirosoma radiotolerans. It holds 18 reactions and 14 genes.
The model file names no subsystems; reactions are grouped by the subsystem or pathway that their identifiers have in BiGG, VMH, KEGG or MetaCyc, so a group may be only a fragment of its pathway.

1. phosphoenolpyruvate:D-arabinose-5-phosphate C-(1-carboxyvinyl)transferase (phosphate-hydrolysing, 2-carboxy-2-oxoethyl-forming) (rxn02331_c0), EC 2.5.1.55, 4.1.2.16
   H2O + Phosphoenolpyruvate + D-Arabinose5-phosphate → Phosphate + 3-Deoxy-D-manno-octulosonate8-phosphate  (cytosol)
   Genes: SD10_RS14790

2. 3-Deoxy-D-manno-octulosonate-8-phosphate 8-phosphohydrolase (rxn02404_c0), EC 3.1.3.45
   H2O + 3-Deoxy-D-manno-octulosonate8-phosphate → Phosphate + KDO  (cytosol)
   Genes: SD10_RS14785 and SD10_RS23480

3. CTP:3-deoxy-D-manno-octulosonate cytidylyltransferase (rxn02405_c0), EC 2.7.7.38
   CTP + KDO → PPi + H+ + CMP-KDO  (cytosol)
   Genes: SD10_RS14780

4. CMP-3-deoxy-D-manno-oct-2-ulosonate:(KDO)-lipid IVA 3-deoxy-D-manno-oct-2-ulosonate transferase (rxn03439_c0), EC 2.4.99.13
   CMP-KDO + KDO-lipid IV(A) ⇌ CMP + H+ + kdo2-lipid iva  (cytosol)
   Genes: SD10_RS25105

5. Endotoxin Synthesis (lauroyl transferase) (rxn06865_c0), EC 2.3.1.-, 2.3.1.241
   kdo2-lipid iva + Dodecanoyl-ACP → Lauroyl-KDO2-lipid IV(A) + ACP  (cytosol)
   Genes: SD10_RS16325

6. Endotoxin Synthesis (myristoyl transferase) (rxn06848_c0), EC 2.3.1.-
   Lauroyl-KDO2-lipid IV(A) + Myristoyl-ACP → kdo2-lipid a + ACP  (cytosol)

7. CMP-3-deoxy-D-manno-oct-2-ulosonate:lipid IVA 3-deoxy-D-manno-oct-2-ulosonate transferase (rxn03182_c0), EC 2.4.99.12
   CMP-KDO + Lipid IV(A) ⇌ CMP + H+ + KDO-lipid IV(A)  (cytosol)
   Genes: SD10_RS25105

8. (R)-3-Hydroxytetradecanoly-[acyl-carrier-protein]:UDP-N-acetyl-glucosamine 3-O-(3-hydroxytetradecanoyl)transferase (rxn06729_c0), EC 2.3.1.129
   UDP-N-acetylglucosamine + H+ + HMA → UDP-3-O-(beta-hydroxymyristoyl)-N-acetylglucosamine + ACP  (cytosol)
   Genes: SD10_RS03250

9. UDP-3-O-[(3R)-3-hydroxymyristoyl]-N-acetylglucosamine amidohydrolase (rxn03146_c0), EC 3.5.1.108
   H2O + UDP-3-O-(beta-hydroxymyristoyl)-N-acetylglucosamine → Acetate + UDP-3-O-(beta-hydroxymyristoyl)-D-glucosamine  (cytosol)

10. (3R)-3-hydroxymyristoyl-[acyl-carrier protein]:UDP-3-O-[(3R)-3-hydroxymyristoyl]-alpha-D-glucosamine N-acetyltransferase (rxn06723_c0), EC 2.3.1.191
   UDP-3-O-(beta-hydroxymyristoyl)-D-glucosamine + HMA → UDP-2,3-bis(3-hydroxytetradecanoyl)glucosamine + ACP  (cytosol)
   Genes: SD10_RS03240

11. UDP-2,3-bis(3-hydroxytetradecanoyl)glucosamine:2,3-bis-(3-hydroxytetradecanoyl)-alpha-D-glucosaminyl-1-phosphate 2,3-bis(3-hydroxytetradecanoyl)-glucosaminyltransferase (rxn03159_c0), EC 2.4.1.182
   UDP-2,3-bis(3-hydroxytetradecanoyl)glucosamine + Lipid X ⇌ UDP + Lipid A disaccharide  (cytosol)
   Genes: SD10_RS19305

12. ATP:2,3,2',3'-tetrakis(3-hydroxytetradecanoyl)-D-glucosaminyl-beta-D-1,6-glucosaminyl-alpha-phosphate 4-O'-phosphotransferase (rxn03181_c0), EC 2.7.1.130
   ATP + Lipid A disaccharide ⇌ ADP + H+ + Lipid IV(A)  (cytosol)
   Genes: SD10_RS12240

13. UDP-2,3-bis[(3R)-3-hydroxymyristoyl]-alpha-D-glucosamine 2,3-bis[(3R)-3-hydroxymyristoyl]-beta-D-glucosaminyl 1-phosphate phosphohydrolase (rxn03130_c0), EC 3.6.1.54
   H2O + UDP-2,3-bis(3-hydroxytetradecanoyl)glucosamine → 2 H+ + UMP + Lipid X  (cytosol)
   Genes: SD10_RS09835

14. D-glycero-beta-D-manno-heptose-7-phosphate aldose-ketose-isomerase (rxn03917_c0), EC 5.3.1.28
   Sedoheptulose7-phosphate → D-Glycero-D-manno-heptose7-phosphate  (cytosol)

15. ATP:D-glycero-beta-D-manno-heptose 7-phosphate 1-phosphotransferase (rxn03918_c0), EC 2.7.1.167
   ATP + D-Glycero-D-manno-heptose7-phosphate → ADP + H+ + D-Glycero-D-manno-heptose1-7-bisphosphate  (cytosol)

16. D-glycero-beta-D-manno-heptose 1,7-bisphosphate 7-phosphohydrolase (rxn03919_c0), EC 3.1.3.82
   H2O + D-Glycero-D-manno-heptose1-7-bisphosphate → Phosphate + D-Glycero-D-manno-heptose1-phosphate  (cytosol)
   Genes: SD10_RS26975 and SD10_RS02825

17. ATP:D-glycero-beta-D-manno-heptose 1-phosphate adenylyltransferase (rxn03916_c0), EC 2.7.7.70
   ATP + D-Glycero-D-manno-heptose1-phosphate → PPi + ADP-D-glycero-D-manno-heptose  (cytosol)

18. ADP-D-glycero-D-manno-heptose 6-epimerase (rxn03511_c0), EC 5.1.3.20
   ADP-D-glycero-D-manno-heptose ⇌ ADP-L-glycero-D-manno-heptose  (cytosol)
   Genes: SD10_RS19315